28129.57 (emmamglass/ProbioticsAndWomensHealth): Galactose metabolism
Organism: Prevotella denticola
18 reactions and 17 genes.
The model file names no subsystems; reactions are grouped by the subsystem or pathway that their identifiers have in BiGG, VMH, KEGG or MetaCyc, so a group may be only a fragment of its pathway.
The model names genes by KEGG entries, such as alus:STSP2_02529. These are probably homologs, not this organism's own genes.

1. Lactose galactohydrolase, EC 3.2.1.108
   beta-Lactose + H2O <-> beta D-Galactose + ALPHA-D-GLUCOSE  (cytosol)
   Genes: alus:STSP2_02529 or lrs:PX52LOC_03356 or pdn:HMPREF9137_1735 or pdn:HMPREF9137_2183 or fmg:HYN48_03960 or lpy:FIV34_05665 or pdn:HMPREF9137_0566

2. Melibiose Galactohydrolase, EC 3.2.1.22
   Melibiose + H2O <-> alpha-D-Galactose + ALPHA-D-GLUCOSE  (cytosol)
   Genes: pdn:HMPREF9137_0438

3. R06070, EC 3.2.1.-, 3.2.1.22
   Melitose + H2O <-> Sucrose + alpha-D-Galactose  (cytosol)
   Genes: pdn:HMPREF9137_0438

4. Sucrose Alpha-Glucohydrolase, EC 3.2.1.10, 3.2.1.20, 3.2.1.26
   H2O + Sucrose <-> D-Fructose + ALPHA-D-GLUCOSE  (cytosol)
   Genes: pdn:HMPREF9137_0994 or pdn:HMPREF9137_0665 or pdn:HMPREF9137_0671 or bcac:CGC64_02485

5. Stachyose Fructohydrolase, EC 3.2.1.26
   H2O + Stachyose <-> D-Fructose + Manninotriose  (cytosol)
   Genes: pdn:HMPREF9137_0665 or pdn:HMPREF9137_0671

6. Raffinose Fructohydrolase, EC 3.2.1.26
   H2O + Melitose <-> D-Fructose + Melibiose  (cytosol)
   Genes: pdn:HMPREF9137_0665 or pdn:HMPREF9137_0671

7. Manninotriose Galactohydrolase, EC 3.2.1.22
   Manninotriose + H2O <-> Galactose + Melibiose  (cytosol)
   Genes: pdn:HMPREF9137_0438

8. ATP:D-galactose 1-phosphotransferase, EC 2.7.1.6
   ATP + Galactose <-> D-Galactose 1-phosphate + ADP + H+  (cytosol)
   Genes: pdn:HMPREF9137_1886

9. Galactosylglycerol Galactohydrolase, EC 3.2.1.22
   Galactosylglycerol + H2O <-> Glycerol + Galactose  (cytosol)
   Genes: pdn:HMPREF9137_0438

10. Melibiitol Galactohydrolase, EC 3.2.1.22
   Melibiitol + H2O <-> Sorbitol + Galactose  (cytosol)
   Genes: pdn:HMPREF9137_0438

11. Epimelibiose Galactohydrolase, EC 3.2.1.22
   Epimelibiose + H2O <-> D-Mannose + Galactose  (cytosol)
   Genes: pdn:HMPREF9137_0438

12. 3-O-Alpha-D-Galactosyl-1D-Myo-Inositol Galactohydrolase, EC 3.2.1.22
   Galactinol + H2O <-> L-Inositol + Galactose  (cytosol)
   Genes: pdn:HMPREF9137_0438

13. R03634, EC 3.2.1.22
   Stachyose + H2O <-> Melitose + alpha-D-Galactose  (cytosol)
   Genes: pdn:HMPREF9137_0438

14. 4-epimerase, EC 5.1.3.2
   UDP-glucose <-> UDP-galactose  (cytosol)
   Genes: bic:LMTR13_10810 or pdn:HMPREF9137_2369 or pet:PEIBARAKI_6734

15. CTP:D-Tagatose 6-phosphate 1-phosphotransferase, EC 2.7.1.11
   D-Tagatose 6-phosphate + CTP <-> D-Tagatose 1,6-biphosphate + H+ + CDP  (cytosol)
   Genes: pdn:HMPREF9137_1011

16. ITP:D-Tagatose 6-phosphate 1-phosphotransferase, EC 2.7.1.11
   ITP + D-Tagatose 6-phosphate <-> H+ + IDP + D-Tagatose 1,6-biphosphate  (cytosol)
   Genes: pdn:HMPREF9137_1011

17. UTP:D-Tagatose 6-phosphate 1-phosphotransferase, EC 2.7.1.11
   UTP + D-Tagatose 6-phosphate <-> UDP + H+ + D-Tagatose 1,6-biphosphate  (cytosol)
   Genes: pdn:HMPREF9137_1011

18. ATP:D-tagatose-6-phosphate 1-phosphotransferase, EC 2.7.1.11, 2.7.1.144, 2.7.1.56
   ATP + D-Tagatose 6-phosphate <-> ADP + H+ + D-Tagatose 1,6-biphosphate  (cytosol)
   Genes: pdn:HMPREF9137_1011

Genes: alus:STSP2_02529, lrs:PX52LOC_03356, pdn:HMPREF9137_1735, pdn:HMPREF9137_2183, fmg:HYN48_03960, lpy:FIV34_05665, pdn:HMPREF9137_0566, pdn:HMPREF9137_1886, pdn:HMPREF9137_0438, pdn:HMPREF9137_0994, pdn:HMPREF9137_0665, pdn:HMPREF9137_0671, bcac:CGC64_02485, bic:LMTR13_10810, pdn:HMPREF9137_2369, pet:PEIBARAKI_6734, pdn:HMPREF9137_1011